Path2Models BMID000000142786: Amino sugar and nucleotide sugar metabolism
Organism: Mycoplasma hyorhinis SK76
8 reactions and 6 genes.
The model assigns no subsystems; reactions are grouped by the KEGG pathway of their KEGG reaction, so a group may be only a fragment of its pathway. Arrows are two-way because the pipeline did not curate directions.

reaction | equation | compartment | EC | gene rule | PMID
MNXR55038_i: N-Acetyl-D-glucosamine 6-phosphate 2-epimerase | N-acetyl-D-glucosamine 6-phosphate <-> N-acetyl-D-mannosamine-6-phosphate | intracellular | 5.1.3.9 | MOS_672 | -
MNXR54958_i: D-Mannitol:NAD+ 2-oxidoreductase | pyruvate + N-acetyl-alpha-D-mannosamine <-> N-acetylneuraminate | intracellular | 4.1.3.3 | MOS_667 | -
MNXR35757_i: alpha-D-Glucose 6-phosphate ketol-isomerase | beta-D-fructofuranose 6-phosphate(2-) <-> alpha-D-glucose 6-phosphate(2-) | intracellular | 5.3.1.9 | MOS_683 | -
MNXR14890_i: ATP:alpha-D-glucose 6-phosphotransferase | H(+) + alpha-D-glucose 6-phosphate(2-) + ADP <-> ATP + alpha-D-glucose | intracellular | 2.7.1.1, 2.7.1.2 | MOS_190 | -
MNXR14977_i: Polyphosphate:D-glucose 6-phosphotransferase | an oligophosphate + alpha-D-glucose <-> an oligophosphate + alpha-D-glucose 6-phosphate(2-) | intracellular | 2.7.1.63 | MOS_190 | -
MNXR35641_i: D-mannose-6-phosphate aldose-ketose-isomerase | beta-D-fructofuranose 6-phosphate(2-) <-> D-mannopyranose 6-phosphate(2-) | intracellular | 5.3.1.8 | MOS_580 | -
MNXR37125_i: D-glucosamine-6-phosphate aminohydrolase (ketol isomerizing) | H2O + 2-ammonio-2-deoxy-D-glucopyranose 6-phosphate(1-) <-> NH4(+) + beta-D-fructofuranose 6-phosphate(2-) | intracellular | 3.5.99.6 | MOS_663 | -
MNXR37162_i: L-glutamine:D-fructose-6-phosphate isomerase (deaminating) | L-glutamine zwitterion + beta-D-fructofuranose 6-phosphate(2-) <-> 2-ammonio-2-deoxy-D-glucopyranose 6-phosphate(1-) + L-glutamate | intracellular | 2.6.1.16 | MOS_663 | -